Anaplerotic Reactions in Klebsiella pneumoniae subsp. pneumoniae MGH 78578
Subsystem of Klebsiella pneumoniae subsp. pneumoniae MGH 78578 (cnapy-org/metabolic-pathway-maps), a genome-scale metabolic model of Klebsiella pneumoniae subsp. pneumoniae MGH 78578. It holds 8 reactions and 9 genes.

- Isocitrate → Glyoxylate + Succinate in the cytosol. Isocitrate lyase (EC 4.1.3.1), encoded by aceA [KPN_04396].
- Acetyl-CoA + Glyoxylate + H2O → Coenzyme A + H+ + L-Malate in the cytosol. Malate synthase (EC 2.3.3.9), encoded by aceB [KPN_04395].
- L-Malate + Nicotinamide adenine dinucleotide → CO2 + Nicotinamide adenine dinucleotide - reduced + Pyruvate in the cytosol. Malic enzyme (NAD) (EC 1.1.1.38, 1.1.1.39), encoded by sfcA [KPN_01847].
- L-Malate + Nicotinamide adenine dinucleotide phosphate → CO2 + Nicotinamide adenine dinucleotide phosphate - reduced + Pyruvate in the cytosol. Malic enzyme (NADP) (EC 1.1.1.40), encoded by maeB [KPN_02797].
- H2O + Diphosphate → H+ + 2 Phosphate in the cytosol. Inorganic diphosphatase (EC 3.6.1.1), encoded by surE [KPN_03106] or ppa [KPN_04621] or ppx [KPN_02827].
- H2O + Inorganic triphosphate → H+ + Phosphate + Diphosphate in the cytosol. Inorganic triphosphatase (EC 3.6.1.25), encoded by ppx [KPN_02827] or surE [KPN_03106].
- CO2 + H2O + Phosphoenolpyruvate → H+ + Oxaloacetate + Phosphate in the cytosol. Phosphoenolpyruvate carboxylase (EC 4.1.1.31), encoded by ppc [KPN_04245].
- ATP + Oxaloacetate → ADP + CO2 + Phosphoenolpyruvate in the cytosol. Phosphoenolpyruvate carboxykinase (EC 4.1.1.49), encoded by pckA [KPN_03773].